One subsystem of Path2Models BMID000000141457, a genome-scale metabolic model of Denitrovibrio acetiphilus (strain DSM 12809 / N2460): 1 reaction.
The model assigns no subsystems; reactions are grouped by the KEGG pathway of their KEGG reaction, so a group may be only a fragment of its pathway. Arrows are two-way because the pipeline did not curate directions.

- 2 H(+) + 3-carboxy-cis,cis-muconate(3-) ⇌ 3,4-dihydroxybenzoate + dioxygen in the intracellular. Protocatechuate:oxygen 3,4-oxidoreductase (decyclizing) (EC 1.13.11.3), no gene assigned. KEGG R01631.

Subsystem: Polycyclic aromatic hydrocarbon degradation